Carbon fixation in photosynthetic organisms - Listeria monocytogenes Finland 1998
KEGG pathway lms00710
Organism: Listeria monocytogenes Finland 1998 (Prokaryotes > Bacteria > Bacilli > Listeria)
Projected from a reference pathway through KEGG orthologs, so not all of it need apply to this organism.
Class: Metabolism > Energy metabolism

Reductive pentose phosphate cycle (Calvin cycle) (module M00165, partly present):
1. CO2 + D-Ribulose 1,5-bisphosphate => 3-Phospho-D-glycerate. Reaction R00024. No gene is listed for this step.
2. 3-Phospho-D-glycerate => 3-Phospho-D-glyceroyl phosphate. ATP + 3-Phospho-D-glycerate <=> ADP + 3-Phospho-D-glyceroyl phosphate (R01512, EC 2.7.2.3). Catalysed by phosphoglycerate kinase: LMLG_2112.
3. 3-Phospho-D-glyceroyl phosphate => D-Glyceraldehyde 3-phosphate. D-Glyceraldehyde 3-phosphate + Orthophosphate + NAD+ <=> 3-Phospho-D-glyceroyl phosphate + NADH + H+ (R01061, EC 1.2.1.12). Catalysed by glyceraldehyde 3-phosphate dehydrogenase (phosphorylating): LMLG_2111.
4. D-Glyceraldehyde 3-phosphate <=> Glycerone phosphate (R01015, EC 5.3.1.1). Catalysed by triosephosphate isomerase (TIM): LMLG_0703, LMLG_2113.
5. D-Glyceraldehyde 3-phosphate + Glycerone phosphate => D-Fructose 1,6-bisphosphate. D-Fructose 1,6-bisphosphate <=> Glycerone phosphate + D-Glyceraldehyde 3-phosphate (R01068, EC 4.1.2.13). Catalysed by fructose-bisphosphate aldolase, class II: LMLG_2217, LMLG_2218, LMLG_2630.
6. D-Fructose 1,6-bisphosphate => D-Fructose 6-phosphate. D-Fructose 1,6-bisphosphate + H2O <=> D-Fructose 6-phosphate + Orthophosphate (R00762, EC 3.1.3.11). Catalysed by fructose-1,6-bisphosphatase III: LMLG_2488.
7. D-Fructose 6-phosphate + D-Glyceraldehyde 3-phosphate <=> D-Erythrose 4-phosphate + D-Xylulose 5-phosphate (R01067, EC 2.2.1.1). Catalysed by transketolase: LMLG_0707, LMLG_1281, LMLG_2356, LMLG_2357, LMLG_2681.
8. D-Erythrose 4-phosphate + Glycerone phosphate => Sedoheptulose 1,7-bisphosphate. Sedoheptulose 1,7-bisphosphate <=> Glycerone phosphate + D-Erythrose 4-phosphate (R01829, EC 4.1.2.13). Catalysed by fructose-bisphosphate aldolase, class II: LMLG_2217, LMLG_2218, LMLG_2630.
9. From the product of step 7: D-Erythrose 4-phosphate + D-Fructose 6-phosphate => Sedoheptulose 7-phosphate + D-Glyceraldehyde 3-phosphate. Sedoheptulose 7-phosphate + D-Glyceraldehyde 3-phosphate <=> D-Erythrose 4-phosphate + D-Fructose 6-phosphate (R08575, EC 2.2.1.2). Catalysed by transaldolase: LMLG_0282, LMLG_0706.
10. From the product of step 8: Sedoheptulose 1,7-bisphosphate => Sedoheptulose 7-phosphate. Reaction R01845. No gene is listed for this step.
11. Sedoheptulose 7-phosphate + D-Glyceraldehyde 3-phosphate <=> D-Ribose 5-phosphate + D-Xylulose 5-phosphate (R01641, EC 2.2.1.1). Catalysed by transketolase: LMLG_0707, LMLG_1281, LMLG_2356, LMLG_2357, LMLG_2681.
12. D-Ribose 5-phosphate <=> D-Ribulose 5-phosphate (R01056, EC 5.3.1.6). Catalysed by ribose 5-phosphate isomerase A: LMLG_2706; ribose 5-phosphate isomerase B: LMLG_0704, LMLG_1283, LMLG_1297, LMLG_1571, LMLG_2450.
13. From the product of step 11: D-Xylulose 5-phosphate => D-Ribulose 5-phosphate. D-Ribulose 5-phosphate <=> D-Xylulose 5-phosphate (R01529, EC 5.1.3.1). Catalysed by ribulose-phosphate 3-epimerase: LMLG_1280, LMLG_1282, LMLG_1570, LMLG_2061, LMLG_2443, LMLG_2449.
14. D-Ribulose 5-phosphate => D-Ribulose 1,5-bisphosphate. Reaction R01523. No gene is listed for this step.

Further reactions:
- Pyruvate => Phosphoenolpyruvate. ATP + Pyruvate + Orthophosphate <=> AMP + Phosphoenolpyruvate + Diphosphate (R00206, EC 2.7.9.1). Catalysed by pyruvate, orthophosphate dikinase: LMLG_2238.

Compounds on the reference map, across all species:
H2O; CO2; Pyruvate; Oxaloacetate; L-Alanine; L-Aspartate; Phosphoenolpyruvate; D-Fructose 6-phosphate; Glycerone phosphate; D-Ribose 5-phosphate; D-Glyceraldehyde 3-phosphate; (S)-Malate; 3-Phospho-D-glycerate; D-Ribulose 5-phosphate; D-Xylulose 5-phosphate; 3-Phospho-D-glyceroyl phosphate; D-Erythrose 4-phosphate; D-Fructose 1,6-bisphosphate; Sedoheptulose 1,7-bisphosphate; D-Ribulose 1,5-bisphosphate; Sedoheptulose 7-phosphate

Related pathways:
- Glycolysis / Gluconeogenesis; Phenylalanine, tyrosine and tryptophan biosynthesis; Glyoxylate and dicarboxylate metabolism; Other carbon fixation pathways
